A KEGG organism pathway
Organism: Planococcus shenhongbingii (Prokaryotes > Bacteria > Bacilli > Planococcus)
Genes are placed on KEGG's reference pathway by orthology. The organism may not use every step.
Only part of this genome's gene assignments is listed here.

Reaction sequence 1
(1) Pyruvate => (S)-2-Acetolactate. (S)-2-Acetolactate + CO2 <=> 2 Pyruvate (R00226, EC 2.2.1.6). Catalysed by acetolactate synthase I/II/III large subunit: ilvB (QWY16_00630), QWY16_03335; acetolactate synthase I/III small subunit: ilvN (QWY16_00635).
(2) (S)-2-Acetolactate <=> 3-Hydroxy-3-methyl-2-oxobutanoic acid (R05071, EC 1.1.1.86). Catalysed by ketol-acid reductoisomerase: ilvC (QWY16_00640).
(3) 3-Hydroxy-3-methyl-2-oxobutanoic acid => (R)-2,3-Dihydroxy-3-methylbutanoate. (R)-2,3-Dihydroxy-3-methylbutanoate + NADP+ <=> 3-Hydroxy-3-methyl-2-oxobutanoic acid + NADPH + H+ (R04440, EC 1.1.1.86). Catalysed by ketol-acid reductoisomerase: ilvC.
Alternative to steps 2-3: (S)-2-Acetolactate => (R)-2,3-Dihydroxy-3-methylbutanoate. (R)-2,3-Dihydroxy-3-methylbutanoate + NADP+ <=> (S)-2-Acetolactate + NADPH + H+ (R04439, EC 1.1.1.86). Catalysed by ketol-acid reductoisomerase: ilvC.
(4) (R)-2,3-Dihydroxy-3-methylbutanoate => 3-Methyl-2-oxobutanoic acid. (R)-2,3-Dihydroxy-3-methylbutanoate <=> 3-Methyl-2-oxobutanoic acid + H2O (R04441, EC 4.2.1.9). Catalysed by dihydroxy-acid dehydratase: ilvD (QWY16_04970).
(5) 3-Methyl-2-oxobutanoic acid <=> L-Valine. L-Valine + 2-Oxoglutarate <=> 3-Methyl-2-oxobutanoic acid + L-Glutamate (R01214, EC 2.6.1.42). Catalysed by branched-chain amino acid aminotransferase: ilvE (QWY16_00625), QWY16_18735.
(6) New starting compound: 2-Oxobutanoate => (S)-2-Aceto-2-hydroxybutanoate. Pyruvate + 2-Oxobutanoate <=> (S)-2-Aceto-2-hydroxybutanoate + CO2 (R08648, EC 2.2.1.6). Catalysed by acetolactate synthase I/II/III large subunit: ilvB, QWY16_03335; acetolactate synthase I/III small subunit: ilvN.
(7) (S)-2-Aceto-2-hydroxybutanoate <=> (R)-3-Hydroxy-3-methyl-2-oxopentanoate (R05069, EC 1.1.1.86). Catalysed by ketol-acid reductoisomerase: ilvC.
(8) (R)-3-Hydroxy-3-methyl-2-oxopentanoate => (R)-2,3-Dihydroxy-3-methylpentanoate. (R)-2,3-Dihydroxy-3-methylpentanoate + NADP+ <=> (R)-3-Hydroxy-3-methyl-2-oxopentanoate + NADPH + H+ (R05068, EC 1.1.1.86). Catalysed by ketol-acid reductoisomerase: ilvC.
(9) (R)-2,3-Dihydroxy-3-methylpentanoate => (S)-3-Methyl-2-oxopentanoic acid. (R)-2,3-Dihydroxy-3-methylpentanoate <=> (S)-3-Methyl-2-oxopentanoic acid + H2O (R05070, EC 4.2.1.9). Catalysed by dihydroxy-acid dehydratase: ilvD.
(10) (S)-3-Methyl-2-oxopentanoic acid <=> L-Isoleucine. L-Isoleucine + 2-Oxoglutarate <=> (S)-3-Methyl-2-oxopentanoic acid + L-Glutamate (R02199, EC 2.6.1.42). Catalysed by branched-chain amino acid aminotransferase: ilvE, QWY16_18735.

Reaction sequence 2
(1) Oxaloacetate + Acetyl-CoA => Citrate. Citrate + CoA <=> Acetyl-CoA + H2O + Oxaloacetate (R00351, EC 2.3.3.1, 2.3.3.5). Catalysed by citrate synthase: QWY16_00905; 2-methylcitrate synthase: citZ (QWY16_07260).
(2) Citrate => Isocitrate. Citrate <=> cis-Aconitate + H2O (R01325, EC 4.2.1.3). Catalysed by aconitate hydratase A / 2-methylisocitrate dehydratase: acnA (QWY16_08850). Then: Isocitrate <=> cis-Aconitate + H2O (R01900, EC 4.2.1.3). Catalysed by aconitate hydratase A / 2-methylisocitrate dehydratase: acnA. Alternatively: Citrate <=> Isocitrate (R01324, EC 4.2.1.3). Catalysed by aconitate hydratase A / 2-methylisocitrate dehydratase: acnA.
(3) Isocitrate => 2-Oxoglutarate. Isocitrate + NADP+ <=> Oxalosuccinate + NADPH + H+ (R01899, EC 1.1.1.42). Catalysed by isocitrate dehydrogenase: icd (QWY16_07265). Then: Oxalosuccinate <=> 2-Oxoglutarate + CO2 (R00268, EC 1.1.1.42). Catalysed by isocitrate dehydrogenase: icd. Alternatively: Isocitrate + NADP+ <=> 2-Oxoglutarate + CO2 + NADPH + H+ (R00267, EC 1.1.1.42). Catalysed by isocitrate dehydrogenase: icd.

Reaction sequence 3
(1) 3-Methyl-2-oxobutanoic acid + Acetyl-CoA => alpha-Isopropylmalate. alpha-Isopropylmalate + CoA <=> Acetyl-CoA + 3-Methyl-2-oxobutanoic acid + H2O (R01213, EC 2.3.3.13). Catalysed by 2-isopropylmalate synthase: QWY16_00645.
(2) alpha-Isopropylmalate => (2R,3S)-3-Isopropylmalate. alpha-Isopropylmalate <=> 2-Isopropylmaleate + H2O (R03968, EC 4.2.1.33). Catalysed by 3-isopropylmalate/(R)-2-methylmalate dehydratase large subunit: leuC (QWY16_00655); 3-isopropylmalate/(R)-2-methylmalate dehydratase small subunit: leuD (QWY16_00660). Then: (2R,3S)-3-Isopropylmalate <=> 2-Isopropylmaleate + H2O (R04001, EC 4.2.1.33). Catalysed by 3-isopropylmalate/(R)-2-methylmalate dehydratase large subunit: leuC; 3-isopropylmalate/(R)-2-methylmalate dehydratase small subunit: leuD.
(3) (2R,3S)-3-Isopropylmalate => 4-Methyl-2-oxopentanoate. (2R,3S)-3-Isopropylmalate + NAD+ <=> (2S)-2-Isopropyl-3-oxosuccinate + NADH + H+ (R04426, EC 1.1.1.85). Catalysed by 3-isopropylmalate dehydrogenase: leuB (QWY16_00650). Then: 4-Methyl-2-oxopentanoate + CO2 <=> (2S)-2-Isopropyl-3-oxosuccinate (R01652). Non-enzymatic.

Reaction sequence 4 (genes listed for only part of it)
(1) Pyruvate => (R)-2-Methylmalate. Reaction R07399.
(2) (R)-2-Methylmalate => 2-Methylmaleate. (R)-2-Methylmalate <=> 2-Methylmaleate + H2O (R03896, EC 4.2.1.35). Catalysed by 3-isopropylmalate/(R)-2-methylmalate dehydratase large subunit: leuC; 3-isopropylmalate/(R)-2-methylmalate dehydratase small subunit: leuD.
(3) 2-Methylmaleate => D-erythro-3-Methylmalate. 2-Methylmaleate + H2O <=> D-erythro-3-Methylmalate (R03898, EC 4.2.1.35). Catalysed by 3-isopropylmalate/(R)-2-methylmalate dehydratase large subunit: leuC; 3-isopropylmalate/(R)-2-methylmalate dehydratase small subunit: leuD.
(4) D-erythro-3-Methylmalate => 2-Oxobutanoate. 2-Oxobutanoate + CO2 + NADH + H+ <=> D-erythro-3-Methylmalate + NAD+ (R00994, EC 1.1.1.85). Catalysed by 3-isopropylmalate dehydrogenase: leuB.

Further reactions
L-Aspartate => 4-Phospho-L-aspartate. ATP + L-Aspartate <=> ADP + 4-Phospho-L-aspartate (R00480, EC 2.7.2.4). Catalysed by aspartate kinase: QWY16_07485, QWY16_14165.
4-Phospho-L-aspartate => L-Aspartate 4-semialdehyde. L-Aspartate 4-semialdehyde + Orthophosphate + NADP+ <=> 4-Phospho-L-aspartate + NADPH + H+ (R02291, EC 1.2.1.11). Catalysed by aspartate-semialdehyde dehydrogenase: QWY16_12645.
Links 2-Oxoglutarate + L-Phenylalanine and L-Glutamate + Phenylpyruvate. L-Phenylalanine + 2-Oxoglutarate <=> Phenylpyruvate + L-Glutamate (R00694, EC 2.6.1.1). Catalysed by aspartate aminotransferase: QWY16_11915.
Links 2-Oxoglutarate + L-Tyrosine and L-Glutamate + 3-(4-Hydroxyphenyl)pyruvate. L-Tyrosine + 2-Oxoglutarate <=> 3-(4-Hydroxyphenyl)pyruvate + L-Glutamate (R00734, EC 2.6.1.1). Catalysed by aspartate aminotransferase: QWY16_11915.
2-Oxoglutarate => Succinyl-CoA. 2-Oxoglutarate + CoA + NAD+ <=> Succinyl-CoA + CO2 + NADH + H+ (R08549, EC 1.2.1.105). Catalysed by 2-oxoglutarate dehydrogenase E1 component: QWY16_11485; dihydrolipoyl dehydrogenase: lpdA (QWY16_08670), lpdA (QWY16_12305), lpdA (QWY16_13395); 2-oxoglutarate dehydrogenase E2 component (dihydrolipoamide succinyltransferase): odhB (QWY16_11480).
2-Oxoadipate => Glutaryl-CoA. 2-Oxoadipate + CoA + NAD+ <=> Glutaryl-CoA + CO2 + NADH + H+ (R01933, EC 1.2.1.-). Catalysed by dihydrolipoyl dehydrogenase: lpdA; 2-oxoglutarate dehydrogenase E2 component (dihydrolipoamide succinyltransferase): odhB.
2-Oxoadipate <=> L-2-Aminoadipate. L-2-Aminoadipate + 2-Oxoglutarate <=> 2-Oxoadipate + L-Glutamate (R01939, EC 2.6.1.39). Catalysed by 2-aminoadipate transaminase: QWY16_04495, QWY16_09235.
Pyruvate => Acetyl-CoA. Pyruvate + CoA + NAD+ <=> Acetyl-CoA + CO2 + NADH + H+ (R00209, EC 1.2.1.104). Catalysed by pyruvate dehydrogenase E1 component subunit alpha: pdhA (QWY16_13410); pyruvate dehydrogenase E1 component subunit beta: QWY16_13405; dihydrolipoyl dehydrogenase: lpdA; pyruvate dehydrogenase E2 component (dihydrolipoyllysine-residue acetyltransferase): QWY16_04785, QWY16_12310, QWY16_13400.
3-Methyl-2-oxobutanoic acid => 2-Methylpropanoyl-CoA. 3-Methyl-2-oxobutanoic acid + CoA + NAD+ <=> 2-Methylpropanoyl-CoA + CO2 + NADH + H+ (R01210, EC 1.2.1.25). Catalysed by 2-oxoisovalerate dehydrogenase E1 component subunit alpha: QWY16_08675; 2-oxoisovalerate dehydrogenase E1 component subunit beta: QWY16_08680; dihydrolipoyl dehydrogenase: lpdA; 2-oxoisovalerate dehydrogenase E2 component (dihydrolipoyl transacylase): QWY16_08685.
2-Oxobutanoate <=> (S)-2-Aminobutanoate. (S)-2-Aminobutanoate + 2-Oxoglutarate <=> 2-Oxobutanoate + L-Glutamate (R10991, EC 2.6.1.42). Catalysed by branched-chain amino acid aminotransferase: ilvE, QWY16_18735.
(S)-3-Methyl-2-oxopentanoic acid => (S)-2-Methylbutanoyl-CoA. (S)-3-Methyl-2-oxopentanoic acid + CoA + NAD+ <=> (S)-2-Methylbutanoyl-CoA + CO2 + NADH + H+ (R03171, EC 1.2.1.25). Catalysed by 2-oxoisovalerate dehydrogenase E1 component subunit alpha: QWY16_08675; 2-oxoisovalerate dehydrogenase E1 component subunit beta: QWY16_08680; dihydrolipoyl dehydrogenase: lpdA; 2-oxoisovalerate dehydrogenase E2 component (dihydrolipoyl transacylase): QWY16_08685.
Oxaloacetate <=> L-Aspartate. L-Aspartate + 2-Oxoglutarate <=> Oxaloacetate + L-Glutamate (R00355, EC 2.6.1.1). Catalysed by aspartate aminotransferase: QWY16_11915.
alpha-Isopropylmalate => (2R,3S)-3-Isopropylmalate. (2R,3S)-3-Isopropylmalate <=> alpha-Isopropylmalate (R10170, EC 4.2.1.33). Catalysed by 3-isopropylmalate/(R)-2-methylmalate dehydratase large subunit: leuC; 3-isopropylmalate/(R)-2-methylmalate dehydratase small subunit: leuD.
(2R,3S)-3-Isopropylmalate => 4-Methyl-2-oxopentanoate. (2R,3S)-3-Isopropylmalate + NAD+ <=> 4-Methyl-2-oxopentanoate + CO2 + NADH + H+ (R10052, EC 1.1.1.85). Catalysed by 3-isopropylmalate dehydrogenase: leuB.
4-Methyl-2-oxopentanoate <=> L-Leucine. L-Leucine + 2-Oxoglutarate <=> 4-Methyl-2-oxopentanoate + L-Glutamate (R01090, EC 2.6.1.42). Catalysed by branched-chain amino acid aminotransferase: ilvE, QWY16_18735.
4-Methyl-2-oxopentanoate => 3-Methylbutanoyl-CoA. 4-Methyl-2-oxopentanoate + CoA + NAD+ <=> 3-Methylbutanoyl-CoA + CO2 + NADH + H+ (R01651, EC 1.2.1.25). Catalysed by 2-oxoisovalerate dehydrogenase E1 component subunit alpha: QWY16_08675; 2-oxoisovalerate dehydrogenase E1 component subunit beta: QWY16_08680; dihydrolipoyl dehydrogenase: lpdA; 2-oxoisovalerate dehydrogenase E2 component (dihydrolipoyl transacylase): QWY16_08685.
L-Alanine <=> Pyruvate. L-Alanine + Glyoxylate <=> Pyruvate + Glycine (R00369, EC 2.6.1.-). Catalysed by 2-aminoadipate transaminase: QWY16_04495, QWY16_09235.
2-(2'-Methylthio)ethylmalic acid <=> 3-(2'-Methylthio)ethylmalic acid (R08620, EC 4.2.1.170). Catalysed by 3-isopropylmalate/(R)-2-methylmalate dehydratase large subunit: leuC.
Links 2-Oxo-5-methylthiopentanoic acid and Homomethionine. 2-Oxo-5-methylthiopentanoic acid + L-Amino acid <=> Homomethionine + 2-Oxo acid (R08622, EC 2.6.1.-). Catalysed by branched-chain amino acid aminotransferase: ilvE, QWY16_18735.
2-(3'-Methylthio)propylmalic acid <=> 3-(3'-Methylthio)propylmalic acid (R08624, EC 4.2.1.170). Catalysed by 3-isopropylmalate/(R)-2-methylmalate dehydratase large subunit: leuC.
Links 2-Oxo-6-methylthiohexanoic acid and Dihomomethionine. 2-Oxo-6-methylthiohexanoic acid + L-Amino acid <=> Dihomomethionine + 2-Oxo acid (R08626, EC 2.6.1.-). Catalysed by branched-chain amino acid aminotransferase: ilvE, QWY16_18735.
2-(4'-Methylthio)butylmalic acid <=> 3-(4'-Methylthio)butylmalic acid (R08628, EC 4.2.1.170). Catalysed by 3-isopropylmalate/(R)-2-methylmalate dehydratase large subunit: leuC.
2-(5'-Methylthio)pentylmalic acid <=> 3-(5'-Methylthio)pentylmalic acid (R08634, EC 4.2.1.170). Catalysed by 3-isopropylmalate/(R)-2-methylmalate dehydratase large subunit: leuC.
2-(6'-Methylthio)hexylmalic acid <=> 3-(6'-Methylthio)hexylmalic acid (R08641, EC 4.2.1.170). Catalysed by 3-isopropylmalate/(R)-2-methylmalate dehydratase large subunit: leuC.
2-(7'-Methylthio)heptylmalic acid <=> 3-(7'-Methylthio)heptylmalic acid (R08645, EC 4.2.1.170). Catalysed by 3-isopropylmalate/(R)-2-methylmalate dehydratase large subunit: leuC.

This pathway is 2-Oxocarboxylic acid metabolism - Planococcus shenhongbingii.
KEGG pathway pshe01210
Class: Pathway map

2-Oxocarboxylic acids, also called 2-oxo acids and alpha-keto acids, are the most elementary set of metabolites that includes pyruvate (2-oxopropanoate), 2-oxobutanoate, oxaloacetate (2-oxosuccinate) and 2-oxoglutarate. This diagram illustrates the architecture of chain extension and modification reaction modules for 2-oxocarboxylic acids. The chain extension module RM001 is a tricarboxylic pathway where acetyl-CoA derived carbon is used to extend the chain length by one. The chain modification modules RM002 (including RM032) and RM033, together with a reductive amination step (RC00006 or RC00036), generate basic and branched-chain amino acids, respectively. The modification module RM030 is used in the biosynthesis of glucosinolates, a class of plant secondary metabolites, for conversion to oxime followed by addition of thio-glucose moiety. Furthermore, the chain extension from 2-oxoadipate to 2-oxosuberate is followed by coenzyme B biosynthesis in methonogenic archaea.

Modules complete in this genome
Valine/isoleucine biosynthesis, pyruvate => valine / 2-oxobutanoate => isoleucine (M00019)
Citrate cycle, first carbon oxidation, oxaloacetate => 2-oxoglutarate (M00010)
Citrate cycle, second carbon oxidation, 2-oxoglutarate => oxaloacetate (M00011)
Leucine biosynthesis, 2-oxoisovalerate => 2-oxoisocaproate (M00432)
Pyruvate oxidation, pyruvate => acetyl-CoA (M00307)
